Drug metabolism - cytochrome P450 in Streptococcus iniae 9117
Subsystem of 386894.6 (emmamglass/ProbioticsAndWomensHealth), a genome-scale metabolic model of Streptococcus iniae 9117. It holds 4 reactions and 3 genes.
The model file names no subsystems; reactions are grouped by the subsystem or pathway that their identifiers have in BiGG, VMH, KEGG or MetaCyc, so a group may be only a fragment of its pathway.
Gene identifiers with a prefix, such as sjp:SJA_C1, appear to be sequence matches in KEGG and can belong to other species.

1. 4-Glutathionyl Cyclophosphamide Hydrolase (rxn11808_c), EC 2.5.1.18
   Aldophosphamide + GSH ⇌ 4-Glutathionyl cyclophosphamide + H2O  (cytosol)
   Genes: sjp:SJA_C1-19860 or sar:SAR0971

2. 2-phenyl-1,3-propanediol monocarbamate:NAD+ oxidoreductase (rxn11834_c), EC 1.1.1.1
   2-Phenyl-1,3-propanediol monocarbamate + NAD ⇌ 3-Carbamoyl-2-phenylpropionaldehyde + NADH + H+  (cytosol)
   Genes: sik:K710_0123

3. 4-hydroxy-5-phenyltetrahydro-1,3-oxazin-2-one:NAD+ oxidoreductase (rxn11838_c), EC 1.1.1.1
   4-Hydroxy-5-phenyltetrahydro-1,3-oxazin-2-one + NAD → 5-Phenyl-1,3-oxazinane-2,4-dione + NADH + H+  (cytosol)
   Genes: sik:K710_0123

4. alcophosphamide:NAD+ oxidoreductase (rxn11809_c), EC 1.1.1.1
   NADH + H+ + Aldophosphamide ⇌ Alcophosphamide + NAD  (cytosol)
   Genes: sik:K710_0123